One subsystem of 2775506928_genes (wtscott31/megasphaera-mjr8396c-gem), a genome-scale metabolic model of an organism or community that the file does not name: 15 reactions and 6 genes.

1. L-Leucine:2-oxoglutarate aminotransferase, EC 2.6.1.6, 2.6.1.42
   2-Oxoglutarate + L-Leucine ⇌ L-Glutamate + 4MOP  (cytosol)

2. L-Valine:2-oxoglutarate aminotransferase, EC 2.6.1.6, 2.6.1.42
   2-Oxoglutarate + L-Valine ⇌ L-Glutamate + 3-Methyl-2-oxobutanoate  (cytosol)

3. L-Isoleucine:2-oxoglutarate aminotransferase, EC 2.6.1.6, 2.6.1.42
   2-Oxoglutarate + L-Isoleucine ⇌ L-Glutamate + 3MOP  (cytosol)

4. 2,3-Dihydroxy-3-methylbutanoate hydro-lyase, EC 4.2.1.9
   2,3-Dihydroxy-isovalerate → H2O + 3-Methyl-2-oxobutanoate  (cytosol)
   Genes: 2776381224 or 2776381462 or 2776381464

5. (R)-2,3-Dihydroxy-3-methylbutanoate hydro-lyase, EC 4.2.1.9
   (2R)-2,3-dihydroxy-3-methylbutanoate → H2O + 3-Methyl-2-oxobutanoate  (cytosol)
   Genes: 2776381224 or 2776381462 or 2776381464

6. pyruvate:pyruvate acetaldehydetransferase (decarboxylating), EC 2.2.1.6
   H+ + 2 Pyruvate → CO2 + ALCTT  (cytosol)
   Genes: 2776381226 or 2776383252

7. 2-Acetolactate pyruvate-lyase (carboxylating), EC 2.2.1.6
   ALCTT + TPP ⇌ Pyruvate + 2-Hydroxyethyl-ThPP  (cytosol)
   Genes: 2776381226 or 2776383252

8. pyruvate:thiamin diphosphate acetaldehydetransferase (decarboxylating), EC 2.2.1.6
   H+ + Pyruvate + TPP → CO2 + 2-Hydroxyethyl-ThPP  (cytosol)
   Genes: 2776381226 or 2776383252

9. (S)-2-Aceto-2-hydroxybutanoate pyruvate-lyase (carboxylating), EC 2.2.1.6
   2-Hydroxyethyl-ThPP + 2-Oxobutyrate ⇌ TPP + 2-Aceto-2-hydroxybutanoate  (cytosol)
   Genes: 2776381226 or 2776383252

10. (S)-2-Acetolactate pyruvate-lyase (carboxylating), EC 2.2.1.6
   TPP + (2S)-2-hydroxy-2-methyl-3-oxobutanoate ⇌ Pyruvate + 2-Hydroxyethyl-ThPP  (cytosol)
   Genes: 2776381226 or 2776383252

11. pyruvate:2-oxobutanoate acetaldehydetransferase (decarboxylating), EC 2.2.1.6
   H+ + Pyruvate + 2-Oxobutyrate → CO2 + 2-Aceto-2-hydroxybutanoate  (cytosol)
   Genes: 2776381226 or 2776383252

12. ketol-acid reductoisomerase (2-Acetolactate), EC 1.1.1.86
   H+ + NADPH + 2-Aceto-2-hydroxybutanoate ⇌ NADP + 2,3-Dihydroxy-3-methylvalerate  (cytosol)
   Genes: 2776381227

13. (R)-2,3-Dihydroxy-3-methylpentanoate hydro-lyase, EC 4.2.1.9
   2,3-Dihydroxy-3-methylvalerate → H2O + 3MOP  (cytosol)
   Genes: 2776381224 or 2776381462 or 2776381464

14. dihydroxy-acid dehydratase (2,3-dihydroxy-3-methylpentanoate), EC 4.2.1.9
   2,3-Dihydroxy-3-methylvalerate → H2O + (R)-2-Oxo-3-methylpentanoate  (cytosol)
   Genes: 2776381224 or 2776381462 or 2776381464

15. pyruvate:pyruvate acetaldehydetransferase (decarboxylating), EC 2.2.1.6
   H+ + 2 Pyruvate → CO2 + (2S)-2-hydroxy-2-methyl-3-oxobutanoate  (cytosol)
   Genes: 2776381226 or 2776383252

Genes: 2776381226, 2776383252, 2776381224, 2776381462, 2776381464, 2776381227

Subsystem: L-isoleucine biosynthesis IV